C_acetobutylicum (DriesClose/Validation-PaRMMoSaHN): glutathione-peroxide redox reactions
Organism: an organism or community that the file does not name
3 reactions and 3 genes.

- H2O2 + 2 GSH -> 2 H2O + Oxidized glutathione in the cytosol. Glutathione:hydrogen-peroxide oxidoreductase (EC 1.11.1.9), encoded by BCPNCO_08040 or BCPNCO_08140 or BCPNCO_08145. KEGG R00274; MetaNetX MNXR100446.
- 2 GSH + 5(S)-HPETE -> H2O + Oxidized glutathione + 5-HETE in the cytosol. Glutathione: 5-HPETE oxidoreductase (EC 1.11.1.9), encoded by BCPNCO_08040 or BCPNCO_08140 or BCPNCO_08145. MetaNetX MNXR110745.
- 2 GSH + 15(S)-HPETE -> H2O + Oxidized glutathione + 15(S)-HETE in the cytosol. Glutathione: 15-HPETE oxidoreductase (EC 1.11.1.9), encoded by BCPNCO_08040 or BCPNCO_08140 or BCPNCO_08145. KEGG R07035; MetaNetX MNXR110746.

Genes: BCPNCO_08040, BCPNCO_08140, BCPNCO_08145